One subsystem of Bordetella_SEED_model (YongNie-PKU/GSMM-models), a genome-scale metabolic model of an organism or community that the file does not name: 11 reactions and 24 genes.
The model file names no subsystems; reactions are grouped by the subsystem or pathway that their identifiers have in BiGG, VMH, KEGG or MetaCyc, so a group may be only a fragment of its pathway.

reaction | equation | compartment | EC | gene rule | PMID
rxn01203 | 2,4-Dihydroxyhept-2-enedioate -> Pyruvate + 4-Oxobutanoate | cytosol_0 | 4.1.2.- | ASC66923.1 | -
Homogentisate:oxygen 1,2-oxidoreductase (decyclizing) | O2 + Homogentisate <-> H+ + 4-Maleylacetoacetate | cytosol_0 | 1.13.11.5 | ASC65598.1 | -
3,4-Dihydroxyphenylacetate:oxygen 2,3-oxidoreductase (decyclizing) | O2 + Homoprotocatechuate -> H+ + 5-Carboxymethyl-2-hydroxymuconic semialdehyde | cytosol_0 | 1.13.11.15 | (ASC68988.1 or ASC66928.1) or (ASC66928.1 or ASC68988.1) | -
5-carboxymethyl-2-hydroxymuconic-semialdehyde:NAD+ oxidoreductase | H2O + NAD + 5-Carboxymethyl-2-hydroxymuconic semialdehyde -> NADH + 2 H+ + 5-Carboxymethyl-2-hydroxymuconate | cytosol_0 | 1.1.1.312, 1.2.1.45, 1.2.1.60 | ASC67451.1 or ASC66927.1 | -
L tyrosine carboxy lyase tyramine forming | H+ + L-Tyrosine -> CO2 + Tyramine | cytosol_0 | 4.1.1.25, 4.1.1.28 | ASC65207.1 | -
rxn02883 | 2,4-Dihydroxyhept-2-enedioate -> H2O + 2-Oxohept-3-enedioate | cytosol_0 | 4.2.1.- | ASC66238.1 or ASC66924.1 | -
3 4 Dihydroxy L phenylalanine carboxy lyase | H+ + L-Dopa <-> CO2 + Dopamine | cytosol_0 | 4.1.1.25, 4.1.1.28 | ASC65207.1 | -
Gentisate:oxygen 1,2-oxidoreductase (decyclizing) | O2 + Gentisate <-> H+ + Maleylpyruvate | cytosol_0 | 1.13.11.4 | ASC64276.1 or ASC65265.1 or ASC66418.1 | -
5-Oxopent-3-ene-1,2,5-tricarboxylate carboxy-lyase | H+ + 5-Carboxy-2-oxohept-3-enedioate -> CO2 + 2-Hydroxyhepta-2,4-dienedioate | cytosol_0 | 4.1.1.68 | ASC66926.1 | -
rxn02885 | 2-Hydroxyhepta-2,4-dienedioate -> 2-Oxohept-3-enedioate | cytosol_0 | 5.3.2.M1, 5.3.3.- | ASC66925.1 | -
3,4-Dihydroxyphenylethyleneglycol:NAD+ oxidoreductase | NAD + 3,4-Dihydroxyphenylethyleneglycol <-> NADH + H+ + 3,4-Dihydroxymandelaldehyde | cytosol_0 | 1.1.1.1 | ASC64726.1 or ASC68943.1 or ASC68410.1 or ASC67116.1 or ASC66120.1 or ASC67587.1 or ASC67304.1 or ASC66496.1 or ASC63459.1 or ASC67661.1 | -

Subsystem: Tyrosine metabolism